One subsystem of SRR9220721.asm1 (Gibbons-Lab/2021_microbiome_course_data), a genome-scale metabolic model of an organism or community that the file does not name: 401 reactions and 326 genes (part 1 of 3).
The model file names no subsystems; reactions are grouped by the subsystem or pathway that their identifiers have in BiGG, VMH, KEGG or MetaCyc, so a group may be only a fragment of its pathway.

- 1,2-Diacyl-sn-glycerol (ditetradecanoyl, n-C14:0) [periplasm] -> 1,2-Diacyl-sn-glycerol (ditetradecanoyl, n-C14:0) [cytosol]. 1,2 diacylglycerol transport via flipping (periplasm to cytoplasm, n-C14:0), no gene assigned.
- 1,2-Diacyl-sn-glycerol (dihexadecanoyl, n-C16:0) [periplasm] -> 1,2-Diacyl-sn-glycerol (dihexadecanoyl, n-C16:0) [cytosol]. 1,2 diacylglycerol transport via flipping (periplasm to cytoplasm, n-C16:0), no gene assigned.
- 1,2-Diacyl-sn-glycerol (dioctadecanoyl, n-C18:0) [periplasm] -> 1,2-Diacyl-sn-glycerol (dioctadecanoyl, n-C18:0) [cytosol]. 1,2 diacylglycerol transport via flipping (periplasm to cytoplasm, n-C18:0), no gene assigned.
- 1,2-Diacyl-sn-glycerol (dioctadec-11-enoyl, n-C18:1) [periplasm] -> 1,2-Diacyl-sn-glycerol (dioctadec-11-enoyl, n-C18:1) [cytosol]. 1,2 diacylglycerol transport via flipping (periplasm to cytoplasm, n-C18:1), no gene assigned.
- (R)-Propane-1,2-diol [periplasm] <-> (R)-Propane-1,2-diol [cytosol]. (R)-Propane-1,2-diol facilitated transport (periplasm), encoded by k141_128_94.
- (S)-Propane-1,2-diol [periplasm] <-> (S)-Propane-1,2-diol [cytosol]. (S)-Propane-1,2-diol facilitated transport (periplasm), encoded by k141_128_94.
- 1,4-alpha-D-glucan [periplasm] + ATP [cytosol] + H2O [cytosol] -> 1,4-alpha-D-glucan [cytosol] + ADP [cytosol] + H+ [cytosol] + Phosphate [cytosol]. 1,4-alpha-D-glucan transport via ABC system (periplasm), encoded by k141_195_164 and k141_195_165 and k141_195_166 and k141_195_167.
- 2,3-diaminopropionate [periplasm] + H+ [periplasm] -> 2,3-diaminopropionate [cytosol] + H+ [cytosol]. 2,3-diaminopropionate transport in via proton symport, no gene assigned.
- 2,5-diketo-D-gluconate [periplasm] + H+ [periplasm] -> 2,5-diketo-D-gluconate [cytosol] + H+ [cytosol]. 2 5 diketo D gluconate transport via proton symport  reversible  periplasm, no gene assigned.
- 2-dodecanoyl-sn-glycerol 3-phosphate [periplasm] -> 2-dodecanoyl-sn-glycerol 3-phosphate [cytosol]. 2-Acyl-sn-glycero-3-phosphatidate (n-C12:0) transporter via facilitated diffusion (periplasm), encoded by k141_202_165.
- 2-tetradec-7-enoyl-sn-glycerol 3-phosphate [periplasm] -> 2-tetradec-7-enoyl-sn-glycerol 3-phosphate [cytosol]. 2-Acyl-sn-glycero-3-phosphatidate (n-C14:1) transporter via facilitated diffusion (periplasm), encoded by k141_202_165.
- 2-hexadec-9-enoyl-sn-glycerol 3-phosphate [periplasm] -> 2-hexadec-9-enoyl-sn-glycerol 3-phosphate [cytosol]. 2-Acyl-sn-glycero-3-phosphatidate (n-C16:1) transporter via facilitated diffusion (periplasm), encoded by k141_202_165.
- 2-Acyl-sn-glycero-3-phosphoethanolamine (n-C12:0) [periplasm] -> 2-Acyl-sn-glycero-3-phosphoethanolamine (n-C12:0) [cytosol]. 2-Acyl-sn-glycero-3-phosphoethanolamine (n-C12:0) transporter via facilitated diffusion (periplasm), encoded by k141_202_165.
- 2-Acyl-sn-glycero-3-phosphoethanolamine (n-C14:0) [periplasm] -> 2-Acyl-sn-glycero-3-phosphoethanolamine (n-C14:0) [cytosol]. 2-Acyl-sn-glycero-3-phosphoethanolamine (n-C14:0) transporter via facilitated diffusion (periplasm), encoded by k141_202_165.
- 2-Acyl-sn-glycero-3-phosphoethanolamine (n-C14:1) [periplasm] -> 2-Acyl-sn-glycero-3-phosphoethanolamine (n-C14:1) [cytosol]. 2-Acyl-sn-glycero-3-phosphoethanolamine (n-C14:1) transporter via facilitated diffusion (periplasm), encoded by k141_202_165.
- 2-Acyl-sn-glycero-3-phosphoethanolamine (n-C16:0) [periplasm] -> 2-Acyl-sn-glycero-3-phosphoethanolamine (n-C16:0) [cytosol]. 2-Acyl-sn-glycero-3-phosphoethanolamine (n-C16:0) transporter via facilitated diffusion (periplasm), encoded by k141_202_165.
- 2-Acyl-sn-glycero-3-phosphoethanolamine (n-C16:1) [periplasm] -> 2-Acyl-sn-glycero-3-phosphoethanolamine (n-C16:1) [cytosol]. 2-Acyl-sn-glycero-3-phosphoethanolamine (n-C16:1) transporter via facilitated diffusion (periplasm), encoded by k141_202_165.
- 2-Acyl-sn-glycero-3-phosphoethanolamine (n-C18:0) [periplasm] -> 2-Acyl-sn-glycero-3-phosphoethanolamine (n-C18:0) [cytosol]. 2-Acyl-sn-glycero-3-phosphoethanolamine (n-C18:0) transporter via facilitated diffusion (periplasm), encoded by k141_202_165.
- 2-Acyl-sn-glycero-3-phosphoethanolamine (n-C18:1) [periplasm] -> 2-Acyl-sn-glycero-3-phosphoethanolamine (n-C18:1) [cytosol]. 2-Acyl-sn-glycero-3-phosphoethanolamine (n-C18:1) transporter via facilitated diffusion (periplasm), encoded by k141_202_165.
- 2-Acyl-sn-glycero-3-phosphoglycerol (n-C12:0) [periplasm] -> 2-Acyl-sn-glycero-3-phosphoglycerol (n-C12:0) [cytosol]. 2-Acyl-sn-glycero-3-phosphoglycerol (n-C12:0) transporter via facilitated diffusion (periplasm), encoded by k141_202_165.
- 2-Acyl-sn-glycero-3-phosphoglycerol (n-C14:0) [periplasm] -> 2-Acyl-sn-glycero-3-phosphoglycerol (n-C14:0) [cytosol]. 2-Acyl-sn-glycero-3-phosphoglycerol (n-C14:0) transporter via facilitated diffusion (periplasm), encoded by k141_202_165.
- 2-Acyl-sn-glycero-3-phosphoglycerol (n-C14:1) [periplasm] -> 2-Acyl-sn-glycero-3-phosphoglycerol (n-C14:1) [cytosol]. 2-Acyl-sn-glycero-3-phosphoglycerol (n-C14:1) transporter via facilitated diffusion (periplasm), encoded by k141_202_165.
- 2-Acyl-sn-glycero-3-phosphoglycerol (n-C16:0) [periplasm] -> 2-Acyl-sn-glycero-3-phosphoglycerol (n-C16:0) [cytosol]. 2-Acyl-sn-glycero-3-phosphoglycerol (n-C16:0) transporter via facilitated diffusion (periplasm), encoded by k141_202_165.
- 2-Acyl-sn-glycero-3-phosphoglycerol (n-C16:1) [periplasm] -> 2-Acyl-sn-glycero-3-phosphoglycerol (n-C16:1) [cytosol]. 2-Acyl-sn-glycero-3-phosphoglycerol (n-C16:1) transporter via facilitated diffusion (periplasm), encoded by k141_202_165.
- 2-Acyl-sn-glycero-3-phosphoglycerol (n-C18:0) [periplasm] -> 2-Acyl-sn-glycero-3-phosphoglycerol (n-C18:0) [cytosol]. 2-Acyl-sn-glycero-3-phosphoglycerol (n-C18:0) transporter via facilitated diffusion (periplasm), encoded by k141_202_165.
- 2-Acyl-sn-glycero-3-phosphoglycerol (n-C18:1) [periplasm] -> 2-Acyl-sn-glycero-3-phosphoglycerol (n-C18:1) [cytosol]. 2-Acyl-sn-glycero-3-phosphoglycerol (n-C18:1) transporter via facilitated diffusion (periplasm), encoded by k141_202_165.
- 2-Dehydro-D-gluconate [periplasm] + H+ [periplasm] -> 2-Dehydro-D-gluconate [cytosol] + H+ [cytosol]. 2 ketogluconate transporter, encoded by k141_125_27.
- D-Glycerate 2-phosphate [periplasm] + Phosphate [cytosol] -> D-Glycerate 2-phosphate [cytosol] + Phosphate [periplasm]. D Glycerate 2 phosphate phosphate antiporter periplasm, encoded by k141_206_9.
- 3-Methylbutanoic acid [periplasm] + H+ [periplasm] -> 3-Methylbutanoic acid [cytosol] + H+ [cytosol]. H+/Isovalerate symport (periplasm), encoded by k141_195_132.
- 3-Methylbutanoic acid [periplasm] + Sodium [periplasm] -> 3-Methylbutanoic acid [cytosol] + Sodium [cytosol]. Na+/Isovalerate symport (periplasm), encoded by k141_195_132.
- 3-Oxoadipate [periplasm] + H+ [periplasm] -> 3-Oxoadipate [cytosol] + H+ [cytosol]. 3OXOADPt LPAREN pp RPAREN, encoded by k141_29_1.
- 3-Phospho-D-glycerate [periplasm] + Phosphate [cytosol] -> 3-Phospho-D-glycerate [cytosol] + Phosphate [periplasm]. 3 Phospho D glycerate phosphate antiporter periplasm, encoded by k141_206_9.
- 4-aminobenzoyl-glutamate [periplasm] + H+ [periplasm] -> 4-aminobenzoyl-glutamate [cytosol] + H+ [cytosol]. P-aminobenzoyl glutamate:H+ symporter, encoded by k141_28_73.
- 4-Hydroxyphenylacetate [periplasm] + H+ [periplasm] -> 4-Hydroxyphenylacetate [cytosol] + H+ [cytosol]. 4 hydroxyphenylacetate transport in via proton symport periplasm, encoded by k141_186_58.
- 4 Hydroxyphenylacetic acid C8H8O3 [periplasm] + H+ [periplasm] -> 4 Hydroxyphenylacetic acid C8H8O3 [cytosol] + H+ [cytosol]. 4 hydroxyphenylacetate transport in via proton symport periplasm, encoded by k141_186_58.
- 4-Hydroxy-L-threonine [periplasm] + H+ [periplasm] -> 4-Hydroxy-L-threonine [cytosol] + H+ [cytosol]. 4-hydroxy-L-threonine transport, encoded by k141_122_103.
- 5-Dehydro-D-gluconate [periplasm] + H+ [periplasm] -> 5-Dehydro-D-gluconate [cytosol] + H+ [cytosol]. 5-Dehydro-D-gluconate transport via proton symport, reversible (periplasm), encoded by k141_111_9.
- 5-Methylthio-D-ribose [periplasm] + H+ [periplasm] -> 5-Methylthio-D-ribose [cytosol] + H+ [cytosol]. 5-Methylthio-D-ribose transport via proton symport (periplasm), no gene assigned.
- Acetoacetate [periplasm] + H+ [periplasm] -> Acetoacetate [cytosol] + H+ [cytosol]. Acetoacetate transport via proton symport  (periplasm), encoded by k141_206_28.
- Acetaldehyde [periplasm] <-> Acetaldehyde [cytosol]. Acetaldehyde reversible transport (periplasm), spontaneous (no gene).
- N-Acetylneuraminate [periplasm] + H+ [periplasm] -> N-Acetylneuraminate [cytosol] + H+ [cytosol]. N-acetylneuraminate proton symport (periplasm), encoded by k141_122_201.
- Cis-Aconitate [periplasm] + Sodium [periplasm] -> Cis-Aconitate [cytosol] + Sodium [cytosol]. Citrate transport via sodium symport  periplasm, no gene assigned.
- O-Acetyl-L-serine [cytosol] -> O-Acetyl-L-serine [periplasm]. O-Acetyl-L-serine export via facilitated transport, encoded by k141_29_10 or k141_99_14.
- Acetate [periplasm] + H+ [periplasm] -> Acetate [cytosol] + H+ [cytosol]. Acetate reversible transport via proton symport (periplasm), encoded by k141_186_127 or k141_195_132.
- Acetate [periplasm] + Sodium [periplasm] -> Acetate [cytosol] + Sodium [cytosol]. Na+/Acetate symport (periplasm), encoded by k141_195_132.
- Acetate [periplasm] + 2 H+ [periplasm] -> Acetate [cytosol] + 2 H+ [cytosol]. Acetate transport in via proton symport, encoded by k141_34_8.
- Adenine [periplasm] + H+ [periplasm] -> Adenine [cytosol] + H+ [cytosol]. Adenine transport via proton symport (reversible) (periplasm), encoded by k141_125_49 or k141_32_17 or k141_94_3.
- Adenosine [periplasm] + H+ [periplasm] -> Adenosine [cytosol] + H+ [cytosol]. Adenosine transport in via proton symport (periplasm), encoded by k141_160_97 or k141_202_11.
- 2-Aminoethylphosphonate [periplasm] + ATP [cytosol] + H2O [cytosol] -> 2-Aminoethylphosphonate [cytosol] + ADP [cytosol] + H+ [cytosol] + Phosphate [cytosol]. AEP transport via ABC system periplasm, encoded by k141_160_78 or (k141_186_182 and k141_40_41) or (k141_195_100 and k141_195_98 and k141_195_99).
- Aminoimidazole-riboside [periplasm] <-> Aminoimidazole-riboside [cytosol]. Aminoimidazole riboside facilitated transport periplasm, no gene assigned.
- 2-Oxoglutarate [periplasm] + H+ [periplasm] -> 2-Oxoglutarate [cytosol] + H+ [cytosol]. 2-oxoglutarate reversible transport via symport (periplasm), encoded by k141_29_1.
- D-Alanyl-D-alanine [periplasm] + ATP [cytosol] + H2O [cytosol] -> ADP [cytosol] + D-Alanyl-D-alanine [cytosol] + H+ [cytosol] + Phosphate [cytosol]. D-alanyl-D-alanine (DalaDala) transport via ABC system (periplasm), encoded by (k141_27_10 and k141_27_11 and k141_27_7 and k141_27_9) or (k141_27_10 and k141_27_11 and k141_27_7 and k141_27_8 and k141_27_9) or (k141_34_24 and k141_34_25 and k141_34_26 and k141_34_27 and k141_34_28).
- Allantoin [periplasm] + H+ [periplasm] -> Allantoin [cytosol] + H+ [cytosol]. Allantoin transport in via proton symport (periplasm), encoded by k141_164_2.
- D-Allose [periplasm] + ATP [cytosol] + H2O [cytosol] -> ADP [cytosol] + D-Allose [cytosol] + H+ [cytosol] + Phosphate [cytosol]. D-allose transport via ABC system (periplasm), encoded by k141_125_85 and k141_125_86 and k141_206_102.
- Ampicillin [periplasm] -> Ampicillin [cytosol]. Ampicilin transport  periplasm, no gene assigned.
- L-Asparagine [periplasm] + H+ [periplasm] -> L-Asparagine [cytosol] + H+ [cytosol]. L-asparagine reversible transport via proton symport (periplasm), encoded by k141_28_143.
- Arsenite [cytosol] + ATP [cytosol] + H2O [cytosol] -> ADP [cytosol] + Arsenite [periplasm] + H+ [cytosol] + Phosphate [cytosol]. Arsenite efflux via ATP hydrolysis (periplasm) (EC 3.6.3.16), encoded by k141_43_27.
- Arsenate [periplasm] + H+ [periplasm] -> Arsenate [cytosol] + H+ [cytosol]. Arsenate reversible transport via symport (periplasm), encoded by k141_130_59 or k141_43_39.
- L-Aspartate [periplasm] + ATP [cytosol] + H2O [cytosol] -> ADP [cytosol] + L-Aspartate [cytosol] + H+ [cytosol] + Phosphate [cytosol]. L-aspartate transport via ABC system (periplasm) (EC 3.6.3.21), encoded by (k141_122_245 and k141_122_246 and k141_122_247 and k141_122_248) or (k141_167_10 and k141_167_7 and k141_167_8 and k141_167_9).
- L-Aspartate [periplasm] <-> L-Aspartate [cytosol]. L-aspartate uptake via facillitated diffusion, encoded by k141_55_30.
- L-Aspartate [periplasm] + Succinate [cytosol] <-> L-Aspartate [cytosol] + Succinate [periplasm]. Succinate:aspartate antiporter (periplasm), encoded by k141_187_40 or k141_195_65 or k141_195_80.
- Succinate [periplasm] <-> Succinate [cytosol]. Succinate transport via diffusion in (periplasm), encoded by k141_55_30.
- Citrate [periplasm] + Succinate [cytosol] -> Citrate [cytosol] + Succinate [periplasm]. Citrate transport via succinate antiport (periplasm), encoded by k141_187_31.
- 2 H+ [periplasm] + Succinate [periplasm] -> 2 H+ [cytosol] + Succinate [cytosol]. Succinate transport via proton symport (2 H) (periplasm), encoded by k141_186_127 or k141_34_8.
- Fumarate [periplasm] + Succinate [cytosol] <-> Fumarate [cytosol] + Succinate [periplasm]. Succinate:fumarate antiporter (periplasm), encoded by k141_187_40 or k141_195_65 or k141_195_80.
- Fumarate [periplasm] <-> Fumarate [cytosol]. Fumarate transport via diffusion in (periplasm), encoded by k141_55_30.
- 3 H+ [periplasm] + Succinate [periplasm] -> 3 H+ [cytosol] + Succinate [cytosol]. Succintate transport via proton symport (3 H) (periplasm), encoded by k141_195_65 or k141_195_80.
- L-Malate [periplasm] + Succinate [cytosol] <-> L-Malate [cytosol] + Succinate [periplasm]. Succinate:malate antiporter (periplasm), encoded by k141_187_40 or k141_195_65 or k141_195_80.
- Succinate [cytosol] + D-tartrate [periplasm] <-> Succinate [periplasm] + D-tartrate [cytosol]. Succinate:D-tartrate antiporter (periplasm), encoded by k141_195_80.
- Succinate [cytosol] + L-tartrate [periplasm] <-> Succinate [periplasm] + L-tartrate [cytosol]. Tartrate/succinate antiporter (periplasm), encoded by k141_122_53.
- L-Aspartate [periplasm] + 2 H+ [periplasm] -> L-Aspartate [cytosol] + 2 H+ [cytosol]. Aspartate transport via proton symport (2 H) (periplasm), encoded by k141_34_8.
- L-Aspartate [periplasm] + 3 H+ [periplasm] -> L-Aspartate [cytosol] + 3 H+ [cytosol]. L-asparate transport via proton symport (3 H) (periplasm), encoded by k141_195_65 or k141_195_80.
- L-Aspartate [periplasm] + H+ [periplasm] -> L-Aspartate [cytosol] + H+ [cytosol]. L-aspartate transport in via proton symport (periplasm), encoded by k141_195_122.
- Beta-Alanine [periplasm] + H+ [periplasm] -> Beta-Alanine [cytosol] + H+ [cytosol]. Beta-alanine transport in via proton symport (periplasm), encoded by k141_111_62 or k141_202_335 or k141_80_29.
- ATP [cytosol] + Butanesulfonate [periplasm] + H2O [cytosol] -> ADP [cytosol] + Butanesulfonate [cytosol] + H+ [cytosol] + Phosphate [cytosol]. Butanesulfonate transport via ABC system (periplasm), encoded by k141_120_81 or k141_190_124 or (k141_120_81 and k141_120_82) or (k141_190_124 and k141_190_127) or (k141_120_80 and k141_120_81 and k141_120_82) or (k141_190_124 and k141_190_126 and k141_190_127).
- Butyrate (n-C4:0) [periplasm] + H+ [periplasm] -> Butyrate (n-C4:0) [cytosol] + H+ [cytosol]. Butyrate transport via proton symport, reversible (periplasm), encoded by k141_195_132 or k141_206_28.
- Butyrate (n-C4:0) [periplasm] + Sodium [periplasm] -> Butyrate (n-C4:0) [cytosol] + Sodium [cytosol]. Butyrate transport via sodium symport (periplasm), encoded by k141_195_132.
- Benzoate [periplasm] + H+ [periplasm] -> Benzoate [cytosol] + H+ [cytosol]. Benzoate transport in via proton symport (periplasm), encoded by k141_120_72.
- Benzoate [periplasm] + 2 H+ [periplasm] -> Benzoate [cytosol] + 2 H+ [cytosol]. Benzoate transport in via proton symport  2H, encoded by k141_34_8.
- ATP [cytosol] + Calcium [periplasm] + H2O [cytosol] -> ADP [cytosol] + Calcium [cytosol] + H+ [cytosol] + Phosphate [cytosol]. Calcium transport via ABC system (periplasm) (EC 3.6.3.8), encoded by k141_111_31.
- ATP [cytosol] + Cys Gly [periplasm] + H2O [cytosol] -> ADP [cytosol] + Cys Gly [cytosol] + H+ [cytosol] + Phosphate [cytosol]. L-Cysteinylglycine (Cys-Gly) transport via ABC system (periplasm), encoded by k141_34_24 and k141_34_25 and k141_34_26 and k141_34_27 and k141_34_28.
- Citrate [periplasm] + H+ [periplasm] -> Citrate [cytosol] + H+ [cytosol]. Citrate proton symport periplasm, encoded by k141_149_14 or k141_29_1.
- Chloramphenicol [periplasm] -> Chloramphenicol [cytosol]. Chloramphenicol transport via diffusion  periplasm to cytosol, no gene assigned.
- CO2 [periplasm] <-> CO2 [cytosol]. CO2 transporter via diffusion (periplasm), spontaneous (no gene).
- ATP [cytosol] + Coprogen [periplasm] + H2O [cytosol] -> ADP [cytosol] + Coprogen [cytosol] + H+ [cytosol] + Phosphate [cytosol]. Coprogen transport via ABC system (periplasm), encoded by k141_186_264 and k141_186_265 and k141_186_266.
- Creatine cytosol [periplasm] + H+ [periplasm] -> Creatine cytosol [cytosol] + H+ [cytosol]. Creatine transport via proton symport  reversible  periplasm, encoded by k141_195_93.
- ATP [cytosol] + L-Carnitine [periplasm] + H2O [cytosol] -> ADP [cytosol] + L-Carnitine [cytosol] + H+ [cytosol] + Phosphate [cytosol]. L-carnitine transport via ABC system (periplasm), encoded by (k141_202_317 and k141_202_318) or (k141_206_121 and k141_206_122) or (k141_202_316 and k141_202_317 and k141_202_318).
- L-Carnitine [periplasm] + H+ [periplasm] -> L-Carnitine [cytosol] + H+ [cytosol]. L-carnitine outward transport (H+ antiport), encoded by k141_195_93.
- L-Carnitine [periplasm] + Gamma-butyrobetaine [cytosol] -> L-Carnitine [cytosol] + Gamma-butyrobetaine [periplasm]. Carnitine/butyrobetaine antiporter (periplasm), encoded by k141_186_157.
- Cytosine [periplasm] + H+ [periplasm] -> Cytosine [cytosol] + H+ [cytosol]. Cytosine transport in via proton symport (periplasm), encoded by k141_120_55.
- ATP [cytosol] + Crotonobetaine [periplasm] + H2O [cytosol] -> ADP [cytosol] + Crotonobetaine [cytosol] + H+ [cytosol] + Phosphate [cytosol]. Crotonobetaine transport via ABC system (periplasm), encoded by k141_202_316 and k141_202_317 and k141_202_318.
- Crotonobetaine [periplasm] + H+ [periplasm] <-> Crotonobetaine [cytosol] + H+ [cytosol]. Cronobetaine outward transport (H+ antiport), encoded by k141_195_93.
- ATP [cytosol] + Copper [periplasm] + H2O [cytosol] -> ADP [cytosol] + Copper [cytosol] + H+ [cytosol] + Phosphate [cytosol]. Copper transport via ABC system (periplasm) (EC 3.6.3.4), encoded by k141_120_195 or (k141_149_138 and k141_55_88).
- Hydrogen cyanide [periplasm] + H+ [periplasm] -> Hydrogen cyanide [cytosol] + H+ [cytosol]. Cyanate transport via proton symport  periplasm, encoded by k141_120_60 or k141_149_210.
- Cyanate [periplasm] + H+ [periplasm] -> Cyanate [cytosol] + H+ [cytosol]. Cyanate transport via proton symport (periplasm), encoded by k141_120_60.
- ATP [cytosol] + D-Cysteine [periplasm] + H2O [cytosol] -> ADP [cytosol] + D-Cysteine [cytosol] + H+ [cytosol] + Phosphate [cytosol]. D-cysteine uptake via ABC system (periplasm), no gene assigned.
- Cytidine [periplasm] + H+ [periplasm] -> Cytidine [cytosol] + H+ [cytosol]. Cytidine transport in via proton symport (periplasm), encoded by k141_160_97 or k141_202_11.
- Carbon monoxide [periplasm] <-> Carbon monoxide [cytosol]. Co transport via diffusion (periplasm to cytosol), spontaneous (no gene).
- Deoxyadenosine [periplasm] + H+ [periplasm] -> Deoxyadenosine [cytosol] + H+ [cytosol]. Deoxyadenosine transport in via proton symport (periplasm), encoded by k141_160_97 or k141_202_11.
- D-Alanine [periplasm] + ATP [cytosol] + H2O [cytosol] -> ADP [cytosol] + D-Alanine [cytosol] + H+ [cytosol] + Phosphate [cytosol]. D-alanine transport via ABC peptide transporter, encoded by k141_43_100 and k141_43_94 and k141_43_97 and k141_43_98 and k141_43_99.
- D-Alanine [periplasm] + H+ [periplasm] -> D-Alanine [cytosol] + H+ [cytosol]. D-alanine transport in via proton symport (periplasm), encoded by k141_111_62 or k141_80_29.
- Meso-2,6-Diaminoheptanedioate [periplasm] + ATP [cytosol] + H2O [cytosol] -> Meso-2,6-Diaminoheptanedioate [cytosol] + ADP [cytosol] + H+ [cytosol] + Phosphate [cytosol]. M-diaminopimelic acid ABC transport (periplasm), encoded by k141_149_84.
- Deoxycytidine [periplasm] + H+ [periplasm] -> Deoxycytidine [cytosol] + H+ [cytosol]. Deoxycytidine transport in via proton symport (periplasm), encoded by k141_160_97 or k141_202_11.
- 2-Dehydro-3-deoxy-D-gluconate [periplasm] + H+ [periplasm] -> 2-Dehydro-3-deoxy-D-gluconate [cytosol] + H+ [cytosol]. 2-dehydro-3-deoxy-D-gluconate transport via proton symport, reversible (periplasm), encoded by k141_128_38.
- Deoxyguanosine [periplasm] + H+ [periplasm] -> Deoxyguanosine [cytosol] + H+ [cytosol]. Deoxyguanosine transport in via proton symport (periplasm), encoded by k141_202_11.
- Dihydroxyacetone [periplasm] <-> Dihydroxyacetone [cytosol]. Dihydroxyacetone transport via facilitated diffusion (periplasm), no gene assigned.
- Deoxyinosine [periplasm] + H+ [periplasm] -> Deoxyinosine [cytosol] + H+ [cytosol]. Deoxyinosine transport in via proton symport (periplasm), encoded by k141_202_11.
- Deoxyribose [periplasm] + H+ [periplasm] -> Deoxyribose [cytosol] + H+ [cytosol]. Deoxy D ribose transport via proton symport periplasm, encoded by k141_202_197.
- H+ [periplasm] + D-Serine [periplasm] -> H+ [cytosol] + D-Serine [cytosol]. D-serine transport in via proton symport (periplasm), encoded by k141_111_62 or k141_80_29.
- Deoxyuridine [periplasm] + H+ [periplasm] -> Deoxyuridine [cytosol] + H+ [cytosol]. Deoxyuridine transport in via proton symport (periplasm), encoded by k141_160_97 or k141_202_11.
- D-Xylonate [periplasm] <-> D-Xylonate [cytosol]. D-xylonate reversible tranposrt (periplasm), no gene assigned.
- 1-deoxy-D-xylulose [periplasm] + H+ [periplasm] -> 1-deoxy-D-xylulose [cytosol] + H+ [cytosol]. 1-deoxy-d-xyluose transport, no gene assigned.
- H+ [periplasm] + D-Lactate [periplasm] -> H+ [cytosol] + D-Lactate [cytosol]. D-lactate transport via proton symport (periplasm), encoded by k141_130_40 or k141_42_58.
- Ethanolamine [periplasm] + H+ [periplasm] -> Ethanolamine [cytosol] + H+ [cytosol]. Ethanolamine transport in via proton symport, encoded by k141_160_57.
- ATP [cytosol] + Ethanesulfonate [periplasm] + H2O [cytosol] -> ADP [cytosol] + Ethanesulfonate [cytosol] + H+ [cytosol] + Phosphate [cytosol]. Ethanesulfonate transport via ABC system (periplasm), encoded by k141_120_81 or k141_190_124 or (k141_120_81 and k141_120_82) or (k141_190_124 and k141_190_127) or (k141_120_80 and k141_120_81 and k141_120_82) or (k141_190_124 and k141_190_126 and k141_190_127).
- Ethanol [periplasm] <-> Ethanol [cytosol]. Ethanol reversible transport via diffusion (periplasm), spontaneous (no gene).
- D-Fructose 6-phosphate [periplasm] + 2 Phosphate [cytosol] -> D-Fructose 6-phosphate [cytosol] + 2 Phosphate [periplasm]. Fructose-6-phosphate transport via phosphate antiport (periplasm), encoded by k141_125_1.
- ATP [cytosol] + Butyrate (n-C4:0) [periplasm] + CoA [cytosol] + H+ [periplasm] -> AMP [cytosol] + Butanoyl-CoA [cytosol] + H+ [cytosol] + Diphosphate [cytosol]. Fatty-acid--CoA ligase (butanoate transport via vectoral Co-A coupling), encoded by k141_186_154.
- 3-Methylbutanoic acid [periplasm] + ATP [cytosol] + CoA [cytosol] + H+ [periplasm] -> AMP [cytosol] + H+ [cytosol] + Isovaleryl-CoA [cytosol] + Diphosphate [cytosol]. Fatty-acid--CoA ligase (isovalerate transport via vectoral Co-A coupling), encoded by k141_186_154.
- ATP [cytosol] + CoA [cytosol] + H+ [periplasm] + Pentanoate [periplasm] -> AMP [cytosol] + H+ [cytosol] + Diphosphate [cytosol] + Pentanoyl-CoA [cytosol]. Fatty-acid--CoA ligase (pentanoate / valerate transport via vectoral Co-A coupling), encoded by k141_149_195 or k141_149_297 or k141_186_154.
- FAD [cytosol] -> FAD [periplasm]. FAD transporter, periplasm, encoded by k141_149_11.
- Formaldehyde [periplasm] <-> Formaldehyde [cytosol]. Formaldehyde transport via diffusion (periplasm), spontaneous (no gene).
- Iron (Fe3+) [periplasm] + GTP [cytosol] + H2O [cytosol] -> Iron (Fe3+) [cytosol] + GDP [cytosol] + H+ [cytosol] + Phosphate [cytosol]. Iron (III) transport via ABC system (GTP) (periplasm), encoded by k141_43_148.
- ATP [cytosol] + Enterochelin [cytosol] + H2O [cytosol] -> ADP [cytosol] + Enterochelin [periplasm] + H+ [cytosol] + Phosphate [cytosol]. Enterochelin transport2 via ABC system periplasm, encoded by k141_120_161 or k141_140_20.
- Enterochelin [cytosol] + H+ [periplasm] -> Enterochelin [periplasm] + H+ [cytosol]. Enterochelin transport (secretion), encoded by k141_187_10.
- FMN C17H19N4O9P [cytosol] -> FMN C17H19N4O9P [periplasm]. FMN transporter, periplasm, encoded by k141_149_11.
- Formamide [cytosol] <-> Formamide [periplasm]. Formamide transport, no gene assigned.
- D-Fructuronate [periplasm] + H+ [periplasm] -> D-Fructuronate [cytosol] + H+ [cytosol]. D-fructuronate transport via proton symport, reversible (periplasm), encoded by k141_186_21.
- L-Fucose [periplasm] + H+ [periplasm] -> L-Fucose [cytosol] + H+ [cytosol]. L-fucose transport via proton symport (periplasm), encoded by k141_202_197.
- Fumarate [periplasm] + 2 H+ [periplasm] -> Fumarate [cytosol] + 2 H+ [cytosol]. Fumarate transport via proton symport (2 H) (periplasm), encoded by k141_34_8.
- Fumarate [periplasm] + 3 H+ [periplasm] -> Fumarate [cytosol] + 3 H+ [cytosol]. Fumarate transport via proton symport (3 H) (periplasm), encoded by k141_187_40 or k141_195_65 or k141_195_80.
- ATP [cytosol] + Sn-Glycero-3-phosphocholine [periplasm] + H2O [cytosol] -> ADP [cytosol] + Sn-Glycero-3-phosphocholine [cytosol] + H+ [cytosol] + Phosphate [cytosol]. Sn-glycerol-3-phosphocholine transport via ABC system (periplasm), encoded by k141_43_101 and k141_43_102 and k141_43_103 and k141_43_104.
- ATP [cytosol] + Sn-Glycero-3-phosphoethanolamine [periplasm] + H2O [cytosol] -> ADP [cytosol] + Sn-Glycero-3-phosphoethanolamine [cytosol] + H+ [cytosol] + Phosphate [cytosol]. Sn-glycerol-3-phosphoethanolamine transport via ABC system (periplasm), encoded by k141_43_101 and k141_43_102 and k141_43_103 and k141_43_104.
- ATP [cytosol] + Glycerophosphoglycerol [periplasm] + H2O [cytosol] -> ADP [cytosol] + Glycerophosphoglycerol [cytosol] + H+ [cytosol] + Phosphate [cytosol]. Sn-glycerol-3-phosphoglycerol transport via ABC system (periplasm), encoded by k141_43_101 and k141_43_102 and k141_43_103 and k141_43_104.
- ATP [cytosol] + Sn-Glycero-3-phospho-1-inositol [periplasm] + H2O [cytosol] -> ADP [cytosol] + Sn-Glycero-3-phospho-1-inositol [cytosol] + H+ [cytosol] + Phosphate [cytosol]. Sn-glycerol-3-phosphoethanolamine transport via ABC system (periplasm), encoded by k141_43_101 and k141_43_102 and k141_43_103 and k141_43_104.
- ATP [cytosol] + Glycerophosphoserine [periplasm] + H2O [cytosol] -> ADP [cytosol] + Glycerophosphoserine [cytosol] + H+ [cytosol] + Phosphate [cytosol]. Sn-glycerol-3-phosphoserine transport via ABC system (periplasm), encoded by k141_43_101 and k141_43_102 and k141_43_103 and k141_43_104.
- D-Glucose 6-phosphate [periplasm] + 2 Phosphate [cytosol] -> D-Glucose 6-phosphate [cytosol] + 2 Phosphate [periplasm]. Glucose-6-phosphate transport via phosphate antiport (periplasm), encoded by k141_125_1.
- L-Galactonate [periplasm] + H+ [periplasm] -> L-Galactonate [cytosol] + H+ [cytosol]. L-galactonate transport via proton symport (periplasm), encoded by k141_186_68.
- D-Galactonate [periplasm] + H+ [periplasm] -> D-Galactonate [cytosol] + H+ [cytosol]. D-galactonate transport via proton symport (periplasm), encoded by k141_125_27.
- D-Galactarate [periplasm] + H+ [periplasm] -> D-Galactarate [cytosol] + H+ [cytosol]. D-galactarte transport via proton symport, reversible (periplasm), encoded by k141_122_112 or k141_125_27 or k141_202_209 or k141_206_2.
- D-Galacturonate [periplasm] + H+ [periplasm] -> D-Galacturonate [cytosol] + H+ [cytosol]. D-galacturonate transport via proton symport, reversible (periplasm), encoded by k141_122_82 or (k141_202_20 and k141_202_22).
- ATP [cytosol] + D-Galactose [periplasm] + H2O [cytosol] -> ADP [cytosol] + D-Galactose [cytosol] + H+ [cytosol] + Phosphate [cytosol]. D-galactose transport via ABC system (periplasm) (EC 3.6.3.17), encoded by (k141_111_42 and k141_111_43 and k141_111_45) or (k141_206_101 and k141_206_102 and k141_206_103) or (k141_111_42 and k141_111_43 and k141_111_44 and k141_111_45).
- D-Galactose [periplasm] + H+ [periplasm] -> D-Galactose [cytosol] + H+ [cytosol]. D-galactose transport in via proton symport (periplasm), encoded by k141_202_35.
- D-Glucosamine 6-phosphate [periplasm] + 2 Phosphate [cytosol] -> D-Glucosamine 6-phosphate [cytosol] + 2 Phosphate [periplasm]. D-Glucosamine 6-phosphate transport via phosphate antiport (periplasm), encoded by k141_125_1.
- D-Gluconate [periplasm] + H+ [periplasm] -> D-Gluconate [cytosol] + H+ [cytosol]. D-gluconate transport via proton symport, reversible (periplasm), encoded by k141_111_9 or k141_186_21 or k141_43_116 or k141_43_141.
- D-Glucarate [periplasm] + H+ [periplasm] -> D-Glucarate [cytosol] + H+ [cytosol]. D-glucarate transport via proton symport, reversible (periplasm), encoded by k141_122_112 or k141_125_27 or k141_202_209 or k141_206_2.
- D-Glucuronate [periplasm] + H+ [periplasm] -> D-Glucuronate [cytosol] + H+ [cytosol]. D-glucuronate transport via proton symport, reversible (periplasm), encoded by k141_122_82 or k141_128_38 or (k141_202_20 and k141_202_22).

Subsystem: Transport, Inner Membrane